Cardiolipin Biosynthesis CL(12:0/i-12:0/14:0/i-21:0) (PW194371)

Organism: Homo sapiens
Category: Metabolic

Description
Cardiolipin (CL) is an important component of the inner mitochondrial membrane where it constitutes about 20% of the total lipid composition. It is essential for the optimal function of numerous enzymes that are involved in mitochondrial energy metabolism (Wikipedia). Cardiolipin biosynthesis occurs mainly in the mitochondria, but there also exists an alternative synthesis route for CDP-diacylglycerol that takes place in the endoplasmic reticulum. This second route may supplement this pathway. All membrane-localized enzymes are coloured dark green in the image. First, dihydroxyacetone phosphate (or glycerone phosphate) from glycolysis is used by the cytosolic enzyme glycerol-3-phosphate dehydrogenase [NAD(+)] to synthesize sn-glycerol 3-phosphate. Second, the mitochondrial outer membrane enzyme glycerol-3-phosphate acyltransferase esterifies an acyl-group to the sn-1 position of sn-glycerol 3-phosphate to form 1-acyl-sn-glycerol 3-phosphate (lysophosphatidic acid or LPA). Third, the enzyme 1-acyl-sn-glycerol-3-phosphate acyltransferase converts LPA into phosphatidic acid (PA or 1,2-diacyl-sn-glycerol 3-phosphate) by esterifying an acyl-group to the sn-2 position of the glycerol backbone. PA is then transferred to the inner mitochondrial membrane to continue cardiolipin synthesis. Fourth, magnesium-dependent phosphatidate cytidylyltransferase catalyzes the conversion of PA into CDP-diacylglycerol. Fifth, CDP-diacylglycerol--glycerol-3-phosphate 3-phosphatidyltransferase synthesizes phosphatidylglycerophosphate (PGP). Sixth, phosphatidylglycerophosphatase and protein-tyrosine phosphatase dephosphorylates PGP to form phosphatidylglycerol (PG). Last, cardiolipin synthase catalyzes the synthesis of cardiolipin by transferring a phosphatidyl group from a second CDP-diacylglycerol to PG. It requires a divalent metal cation cofactor.

Proteins
Glycerol-3-phosphate dehydrogenase [NAD(+)], cytoplasmic (GPD1, P21695); 1-Acyl-sn-glycerol-3-phosphate acyltransferase epsilon (AGPAT5, Q9NUQ2); Phosphatidate cytidylyltransferase 2 (CDS2, O95674); CDP-diacylglycerol--glycerol-3-phosphate 3-phosphatidyltransferase, mitochondrial (PGS1, Q32NB8); Phosphatidylglycerophosphatase and protein-tyrosine phosphatase 1 (PTPMT1, Q8WUK0); Cardiolipin synthase (CRLS1, Q9UJA2); Glycerol-3-phosphate acyltransferase

Genes in the diagram
GPAM

Metabolites
Coenzyme A; Cytidine monophosphate; Cytidine triphosphate; Dihydroxyacetone phosphate; Glycerol 3-phosphate; Hydrogen Ion; Isododecanoyl-CoA; Lauroyl-CoA; LysoPA(12:0/0:0); NAD; NADH; PG(16:0/16:0); Phosphate; Pyrophosphate; Water

Reactions among these elements
1. Dihydroxyacetone phosphate + NADH => Glycerol 3-phosphate + NAD; catalyst: Glycerol-3-phosphate dehydrogenase [NAD(+)], cytoplasmic (GPD1)
2. Lauroyl-CoA + Glycerol 3-phosphate => Coenzyme A + LysoPA(12:0/0:0); catalyst: Glycerol-3-phosphate acyltransferase (GPAM), glycerol-3-phosphate acyltransferase

References
PMID 16678169, PMID 21173190, PMID 22409430, PMID 18238778